Pathway: Biosynthesis of amino acids - Mycoplasmopsis bovigenitalium
KEGG pathway mbov01230
Organism: Mycoplasmopsis bovigenitalium (Prokaryotes > Bacteria > Mycoplasmatota > Mycoplasmopsis)
The steps and any description are KEGG's general ones. This genome's genes are matched to them by orthology.
Class: Pathway map

[Glycolysis, core module involving three-carbon compounds (module M00002, partly present)]
1. Glycerone phosphate <=> D-Glyceraldehyde 3-phosphate. D-Glyceraldehyde 3-phosphate <=> Glycerone phosphate (R01015, EC 5.3.1.1). Catalysed by triosephosphate isomerase (TIM): MBVG596_0160.
2. D-Glyceraldehyde 3-phosphate <=> 3-Phospho-D-glyceroyl phosphate. D-Glyceraldehyde 3-phosphate + Orthophosphate + NAD+ <=> 3-Phospho-D-glyceroyl phosphate + NADH + H+ (R01061, EC 1.2.1.12). Catalysed by glyceraldehyde 3-phosphate dehydrogenase (phosphorylating): MBVG596_0904.
3. 3-Phospho-D-glyceroyl phosphate <=> 3-Phospho-D-glycerate. ATP + 3-Phospho-D-glycerate <=> ADP + 3-Phospho-D-glyceroyl phosphate (R01512, EC 2.7.2.3). Catalysed by phosphoglycerate kinase: MBVG596_0158.
4. 3-Phospho-D-glycerate <=> 2-Phospho-D-glycerate. Reaction R01518. No gene is listed for this step.
5. 2-Phospho-D-glycerate <=> Phosphoenolpyruvate. 2-Phospho-D-glycerate <=> Phosphoenolpyruvate + H2O (R00658, EC 4.2.1.11). Catalysed by enolase 1/2/3: MBVG596_0920.
6. Phosphoenolpyruvate => Pyruvate. ATP + Pyruvate <=> ADP + Phosphoenolpyruvate (R00200, EC 2.7.1.40). Catalysed by pyruvate kinase: MBVG596_0208.

[Pentose phosphate pathway, non-oxidative phase, fructose-6P => ribose-5P (module M00007, partly present)]
1. D-Fructose 6-phosphate + D-Glyceraldehyde 3-phosphate <=> D-Erythrose 4-phosphate + D-Xylulose 5-phosphate (R01067, EC 2.2.1.1). Catalysed by transketolase: MBVG596_0169.
2. D-Erythrose 4-phosphate + D-Fructose 6-phosphate <=> Sedoheptulose 7-phosphate + D-Glyceraldehyde 3-phosphate. Reaction R08575. No gene is listed for this step.
3. Sedoheptulose 7-phosphate + D-Glyceraldehyde 3-phosphate <=> D-Ribose 5-phosphate + D-Xylulose 5-phosphate (R01641, EC 2.2.1.1). Catalysed by transketolase: MBVG596_0169.
4. D-Xylulose 5-phosphate <=> D-Ribulose 5-phosphate. D-Ribulose 5-phosphate <=> D-Xylulose 5-phosphate (R01529, EC 5.1.3.1). Catalysed by ribulose-phosphate 3-epimerase: MBVG596_0839.
5. D-Ribulose 5-phosphate <=> D-Ribose 5-phosphate. D-Ribose 5-phosphate <=> D-Ribulose 5-phosphate (R01056, EC 5.3.1.6). Catalysed by ribose 5-phosphate isomerase B: MBVG596_0810.

[Further reactions]
- L-Methionine => S-Adenosyl-L-methionine. Orthophosphate + Diphosphate + S-Adenosyl-L-methionine <=> ATP + L-Methionine + H2O (R00177, EC 2.5.1.6). Catalysed by S-adenosylmethionine synthetase: MBVG596_0927.
- Indoleglycerol phosphate => L-Tryptophan. L-Serine + Indoleglycerol phosphate <=> L-Tryptophan + D-Glyceraldehyde 3-phosphate + H2O (R02722, EC 4.2.1.20). Catalysed by tryptophan synthase beta chain: MBVG596_1009.
- D-Fructose 1,6-bisphosphate <=> D-Glyceraldehyde 3-phosphate. D-Fructose 1,6-bisphosphate <=> Glycerone phosphate + D-Glyceraldehyde 3-phosphate (R01068, EC 4.1.2.13). Catalysed by fructose-bisphosphate aldolase, class II: MBVG596_0592.
- D-Ribose 5-phosphate => 5-Phospho-alpha-D-ribose 1-diphosphate. ATP + D-Ribose 5-phosphate <=> AMP + 5-Phospho-alpha-D-ribose 1-diphosphate (R01049, EC 2.7.6.1). Catalysed by ribose-phosphate pyrophosphokinase: MBVG596_0581.
- Glycine <=> L-Serine. 5,10-Methylenetetrahydrofolate + Glycine + H2O <=> Tetrahydrofolate + L-Serine (R00945, EC 2.1.2.1). Catalysed by glycine hydroxymethyltransferase: MBVG596_0233.

[Modules complete in this genome]
- PRPP biosynthesis, ribose-5P => PRPP (M00005)
